One subsystem of Lactobacillus reuteri strain 601l (Tjmoutinho/Lactobacillus), a genome-scale metabolic model of Limosilactobacillus reuteri: 3 reactions and 3 genes.
The model file names no subsystems; reactions are grouped by the subsystem or pathway that their identifiers have in BiGG, VMH, KEGG or MetaCyc, so a group may be only a fragment of its pathway.

1. 2-phenylacetamide amidohydrolase, EC 3.5.1.4
   H2O + H+ + 2-Phenylacetamide <-> NH3 + PACT  (cytosol)
   Genes: 1598_._321_._peg_._1639

2. acetaldehyde:NAD+ oxidoreductase (CoA-acetylating), EC 1.2.1.10
   NAD + CoA + Acetaldehyde <-> NADH + Acetyl-CoA + H+  (cytosol)
   Genes: 1598_._321_._peg_._1665

3. (S)-3-hydroxyacyl-CoA:NAD+ oxidoreductase, EC 1.1.1.157, 1.1.1.35
   NAD + 4 H+ + (3S)-3-Hydroxyadipyl-CoA <-> NADH + 3-Oxoadipyl-CoA  (cytosol)
   Genes: 1598_._321_._peg_._886 or 1598_._321_._peg_._886

Subsystem: Phenylalanine metabolism